Peptidoglycan biosynthesis in an organism or community that the file does not name
Subsystem of AAA044D11 (celawson87/reverseEcology), a genome-scale metabolic model of an organism or community that the file does not name. It holds 6 reactions and 5 genes.
The model file names no subsystems; reactions are grouped by the subsystem or pathway that their identifiers have in BiGG, VMH, KEGG or MetaCyc, so a group may be only a fragment of its pathway.

1. Undecaprenyl-diphosphate phosphohydrolase, EC 3.6.1.27
   Bactoprenyl diphosphate + H2O => H+ + Undecaprenylphosphate + Phosphate  (cytosol)
   Genes: AAA044D11_CDS_1702

2. UDPMurAc(oyl-L-Ala-D-gamma-Glu-L-Lys-D-Ala-D-Ala):undecaprenyl-, EC 2.7.8.13
   UDP-N-acetylmuramoyl-L-alanyl-D-glutamyl-6-carboxy-L-lysyl-D-alanyl- D-alanine + Undecaprenylphosphate <=> Undecaprenyl-diphospho-N-acetylmuramoyl-L-alanyl-D-glutamyl-meso-2-6-diaminopimeloyl-D-alanyl-D-alanine + UMP  (cytosol)
   Genes: AAA044D11_CDS_1770

3. UDPMurAc(oyl-L-Ala-D-gamma-Glu-L-Lys-D-Ala-D-Ala):undecaprenyl-, EC 2.7.8.13
   UDPMurAc(oyl-L-Ala-D-gamma-Glu-L-Lys-D-Ala-D-Ala) + Undecaprenylphosphate <=> UMP + MurAc(oyl-L-Ala-D-gamma-Glu-L-Lys-D-Ala-D-Ala)-diphospho- undecaprenol  (cytosol)
   Genes: AAA044D11_CDS_1770

4. UDP-N-acetylglucosamine-N-acetylmuramyl-(pentapeptide)pyrophosphoryl-undecaprenol N-acetylglucosamine transferase, EC 2.4.1.227
   UDP-N-acetylglucosamine + MurAc(oyl-L-Ala-D-gamma-Glu-L-Lys-D-Ala-D-Ala)-diphospho- undecaprenol <=> Undecaprenyl-diphospho-N-acetylmuramoyl-(N-acetylglucosamine)-L-alanyl-gamma-D-glutamyl-L-lysyl-D-alanyl-D-alanine + UDP  (cytosol)
   Genes: AAA044D11_CDS_1773

5. Undecaprenyl-diphospho-N-acetylmuramoyl-(N-acetylglucosamine)-, EC 6.3.5.-
   Undecaprenyl-diphospho-N-acetylmuramoyl-(N-acetylglucosamine)-L-alanyl-gamma-D-glutamyl-L-lysyl-D-alanyl-D-alanine + NH3 + ATP => ADP + H+ + Undecaprenyl-diphospho-N-acetylmuramoyl-(N-acetylglucosamine)-L-alanyl-D-isoglutaminyl-L-lysyl-D-alanyl-D-alanine + Phosphate  (cytosol)
   Genes: AAA044D11_CDS_1528 or AAA044D11_CDS_2089

6. UDP-N-acetylglucosamine-N-acetylmuramyl-(pentapeptide)pyrophosphoryl-undecaprenol N-acetylglucosamine transferase, EC 2.4.1.227
   UDP-N-acetylglucosamine + Undecaprenyl-diphospho-N-acetylmuramoyl-L-alanyl-D-glutamyl-meso-2-6-diaminopimeloyl-D-alanyl-D-alanine <=> UDP + Undecaprenyl-diphospho-N-acetylmuramoyl--N-acetylglucosamine-L-ala-D-glu-meso-2-6-diaminopimeloyl-D-ala-D-ala  (cytosol)
   Genes: AAA044D11_CDS_1773